Pathway: Metabolic pathways - Sphingomonas abietis (part 1 of 8)
KEGG pathway sabi01100
Organism: Sphingomonas abietis (Prokaryotes > Bacteria > Alphaproteobacteria > Sphingomonas)
Genes are placed on KEGG's reference pathway by orthology. The organism may not use every step.
Class: Pathway map

## Fatty acid biosynthesis, elongation (module M00083, complete in this genome)
1. Acetyl-[acyl-carrier protein] + Malonyl-[acyl-carrier protein] <=> Acetoacetyl-[acp]. Acetyl-[acyl-carrier protein] + Malonyl-[acyl-carrier protein] <=> Acetoacetyl-[acp] + CO2 + Acyl-carrier protein (R04355, EC 2.3.1.179). Catalysed by 3-oxoacyl-[acyl-carrier-protein] synthase II: fabF (PBT88_12835).
2. Acetoacetyl-[acp] <=> (3R)-3-Hydroxybutanoyl-[acyl-carrier protein]. (3R)-3-Hydroxybutanoyl-[acyl-carrier protein] + NADP+ <=> Acetoacetyl-[acp] + NADPH + H+ (R04533, EC 1.1.1.100). Catalysed by 3-oxoacyl-[acyl-carrier protein] reductase: PBT88_05255, PBT88_11000, PBT88_11070, fabG (PBT88_12850).
3. (3R)-3-Hydroxybutanoyl-[acyl-carrier protein] <=> But-2-enoyl-[acyl-carrier protein]. (3R)-3-Hydroxybutanoyl-[acyl-carrier protein] <=> But-2-enoyl-[acyl-carrier protein] + H2O (R04428, EC 4.2.1.59). Catalysed by 3-hydroxyacyl-[acyl-carrier-protein] dehydratase: fabZ (PBT88_08835).
4. But-2-enoyl-[acyl-carrier protein] <=> Butyryl-[acp]. Butyryl-[acp] + NAD+ <=> But-2-enoyl-[acyl-carrier protein] + NADH + H+ (R04429, EC 1.3.1.9). Catalysed by enoyl-[acyl-carrier protein] reductase I: fabI (PBT88_02710); enoyl-[acyl-carrier protein] reductase II: PBT88_15620. Alternatively: Butyryl-[acp] + NADP+ <=> But-2-enoyl-[acyl-carrier protein] + NADPH + H+ (R04430, EC 1.3.1.10). Catalysed by enoyl-[acyl-carrier protein] reductase I: fabI.
5. Butyryl-[acp] + Malonyl-[acyl-carrier protein] <=> 3-Oxohexanoyl-[acp]. Butyryl-[acp] + Malonyl-[acyl-carrier protein] <=> 3-Oxohexanoyl-[acp] + CO2 + Acyl-carrier protein (R04952, EC 2.3.1.179). Catalysed by 3-oxoacyl-[acyl-carrier-protein] synthase II: fabF.
6. 3-Oxohexanoyl-[acp] <=> (3R)-3-Hydroxyhexanoyl-[acyl-carrier protein]. (3R)-3-Hydroxyhexanoyl-[acyl-carrier protein] + NADP+ <=> 3-Oxohexanoyl-[acp] + NADPH + H+ (R04953, EC 1.1.1.100). Catalysed by 3-oxoacyl-[acyl-carrier protein] reductase: PBT88_05255, PBT88_11000, PBT88_11070, fabG.
7. (3R)-3-Hydroxyhexanoyl-[acyl-carrier protein] <=> trans-Hex-2-enoyl-[acp]. (3R)-3-Hydroxyhexanoyl-[acyl-carrier protein] <=> trans-Hex-2-enoyl-[acp] + H2O (R04954, EC 4.2.1.59). Catalysed by 3-hydroxyacyl-[acyl-carrier-protein] dehydratase: fabZ.
8. trans-Hex-2-enoyl-[acp] <=> Hexanoyl-[acp]. Hexanoyl-[acp] + NAD+ <=> trans-Hex-2-enoyl-[acp] + NADH + H+ (R04955, EC 1.3.1.9). Catalysed by enoyl-[acyl-carrier protein] reductase I: fabI; enoyl-[acyl-carrier protein] reductase II: PBT88_15620. Alternatively: Hexanoyl-[acp] + NADP+ <=> trans-Hex-2-enoyl-[acp] + NADPH + H+ (R04956, EC 1.3.1.10). Catalysed by enoyl-[acyl-carrier protein] reductase I: fabI.
9. Hexanoyl-[acp] + Malonyl-[acyl-carrier protein] <=> 3-Oxooctanoyl-[acp]. Hexanoyl-[acp] + Malonyl-[acyl-carrier protein] <=> 3-Oxooctanoyl-[acp] + CO2 + Acyl-carrier protein (R04957, EC 2.3.1.179). Catalysed by 3-oxoacyl-[acyl-carrier-protein] synthase II: fabF.
10. 3-Oxooctanoyl-[acp] <=> (3R)-3-Hydroxyoctanoyl-[acyl-carrier protein]. (3R)-3-Hydroxyoctanoyl-[acyl-carrier protein] + NADP+ <=> 3-Oxooctanoyl-[acp] + NADPH + H+ (R04536, EC 1.1.1.100). Catalysed by 3-oxoacyl-[acyl-carrier protein] reductase: PBT88_05255, PBT88_11000, PBT88_11070, fabG.
11. (3R)-3-Hydroxyoctanoyl-[acyl-carrier protein] <=> trans-Oct-2-enoyl-[acp]. (3R)-3-Hydroxyoctanoyl-[acyl-carrier protein] <=> trans-Oct-2-enoyl-[acp] + H2O (R04537, EC 4.2.1.59). Catalysed by 3-hydroxyacyl-[acyl-carrier-protein] dehydratase: fabZ.
12. trans-Oct-2-enoyl-[acp] <=> Octanoyl-[acp]. Octanoyl-[acp] + NAD+ <=> trans-Oct-2-enoyl-[acp] + NADH + H+ (R04958, EC 1.3.1.9). Catalysed by enoyl-[acyl-carrier protein] reductase I: fabI; enoyl-[acyl-carrier protein] reductase II: PBT88_15620. Alternatively: Octanoyl-[acp] + NADP+ <=> trans-Oct-2-enoyl-[acp] + NADPH + H+ (R04959, EC 1.3.1.10). Catalysed by enoyl-[acyl-carrier protein] reductase I: fabI.
13. Octanoyl-[acp] + Malonyl-[acyl-carrier protein] <=> 3-Oxodecanoyl-[acp]. Octanoyl-[acp] + Malonyl-[acyl-carrier protein] <=> 3-Oxodecanoyl-[acp] + CO2 + Acyl-carrier protein (R04960, EC 2.3.1.179). Catalysed by 3-oxoacyl-[acyl-carrier-protein] synthase II: fabF.
14. 3-Oxodecanoyl-[acp] <=> (3R)-3-Hydroxydecanoyl-[acyl-carrier protein]. (3R)-3-Hydroxydecanoyl-[acyl-carrier protein] + NADP+ <=> 3-Oxodecanoyl-[acp] + NADPH (R04534, EC 1.1.1.100). Catalysed by 3-oxoacyl-[acyl-carrier protein] reductase: PBT88_05255, PBT88_11000, PBT88_11070, fabG.
15. (3R)-3-Hydroxydecanoyl-[acyl-carrier protein] <=> trans-Dec-2-enoyl-[acp]. (3R)-3-Hydroxydecanoyl-[acyl-carrier protein] <=> trans-Dec-2-enoyl-[acp] + H2O (R04535, EC 4.2.1.59). Catalysed by 3-hydroxyacyl-[acyl-carrier-protein] dehydratase: fabZ.
16. trans-Dec-2-enoyl-[acp] <=> Decanoyl-[acp]. Decanoyl-[acp] + NAD+ <=> trans-Dec-2-enoyl-[acp] + NADH + H+ (R04961, EC 1.3.1.9). Catalysed by enoyl-[acyl-carrier protein] reductase I: fabI; enoyl-[acyl-carrier protein] reductase II: PBT88_15620. Alternatively: Decanoyl-[acp] + NADP+ <=> trans-Dec-2-enoyl-[acp] + NADPH + H+ (R04962, EC 1.3.1.10). Catalysed by enoyl-[acyl-carrier protein] reductase I: fabI.
17. Decanoyl-[acp] + Malonyl-[acyl-carrier protein] <=> 3-Oxododecanoyl-[acp]. Decanoyl-[acp] + Malonyl-[acyl-carrier protein] <=> 3-Oxododecanoyl-[acp] + CO2 + Acyl-carrier protein (R04963, EC 2.3.1.179). Catalysed by 3-oxoacyl-[acyl-carrier-protein] synthase II: fabF.
18. 3-Oxododecanoyl-[acp] <=> (3R)-3-Hydroxydodecanoyl-[acyl-carrier protein]. (3R)-3-Hydroxydodecanoyl-[acyl-carrier protein] + NADP+ <=> 3-Oxododecanoyl-[acp] + NADPH + H+ (R04964, EC 1.1.1.100). Catalysed by 3-oxoacyl-[acyl-carrier protein] reductase: PBT88_05255, PBT88_11000, PBT88_11070, fabG.
19. (3R)-3-Hydroxydodecanoyl-[acyl-carrier protein] <=> trans-Dodec-2-enoyl-[acp]. (3R)-3-Hydroxydodecanoyl-[acyl-carrier protein] <=> trans-Dodec-2-enoyl-[acp] + H2O (R04965, EC 4.2.1.59). Catalysed by 3-hydroxyacyl-[acyl-carrier-protein] dehydratase: fabZ.
20. trans-Dodec-2-enoyl-[acp] <=> Dodecanoyl-[acyl-carrier protein]. Dodecanoyl-[acyl-carrier protein] + NAD+ <=> trans-Dodec-2-enoyl-[acp] + NADH + H+ (R04724, EC 1.3.1.9). Catalysed by enoyl-[acyl-carrier protein] reductase I: fabI; enoyl-[acyl-carrier protein] reductase II: PBT88_15620. Alternatively: Dodecanoyl-[acyl-carrier protein] + NADP+ <=> trans-Dodec-2-enoyl-[acp] + NADPH + H+ (R04725, EC 1.3.1.10). Catalysed by enoyl-[acyl-carrier protein] reductase I: fabI.
21. Dodecanoyl-[acyl-carrier protein] + Malonyl-[acyl-carrier protein] <=> 3-Oxotetradecanoyl-[acp]. Dodecanoyl-[acyl-carrier protein] + Malonyl-[acyl-carrier protein] <=> 3-Oxotetradecanoyl-[acp] + CO2 + Acyl-carrier protein (R04726, EC 2.3.1.179). Catalysed by 3-oxoacyl-[acyl-carrier-protein] synthase II: fabF.
22. 3-Oxotetradecanoyl-[acp] <=> (3R)-3-Hydroxytetradecanoyl-[acyl-carrier protein]. (3R)-3-Hydroxytetradecanoyl-[acyl-carrier protein] + NADP+ <=> 3-Oxotetradecanoyl-[acp] + NADPH + H+ (R04566, EC 1.1.1.100). Catalysed by 3-oxoacyl-[acyl-carrier protein] reductase: PBT88_05255, PBT88_11000, PBT88_11070, fabG.
23. (3R)-3-Hydroxytetradecanoyl-[acyl-carrier protein] <=> trans-Tetradec-2-enoyl-[acp]. (3R)-3-Hydroxytetradecanoyl-[acyl-carrier protein] <=> trans-Tetradec-2-enoyl-[acp] + H2O (R04568, EC 4.2.1.59). Catalysed by 3-hydroxyacyl-[acyl-carrier-protein] dehydratase: fabZ.
24. trans-Tetradec-2-enoyl-[acp] <=> Tetradecanoyl-[acp]. Tetradecanoyl-[acp] + NAD+ <=> trans-Tetradec-2-enoyl-[acp] + NADH + H+ (R04966, EC 1.3.1.9). Catalysed by enoyl-[acyl-carrier protein] reductase I: fabI; enoyl-[acyl-carrier protein] reductase II: PBT88_15620. Alternatively: Tetradecanoyl-[acp] + NADP+ <=> trans-Tetradec-2-enoyl-[acp] + NADPH + H+ (R04967, EC 1.3.1.10). Catalysed by enoyl-[acyl-carrier protein] reductase I: fabI.
25. Tetradecanoyl-[acp] + Malonyl-[acyl-carrier protein] <=> 3-Oxohexadecanoyl-[acp]. Tetradecanoyl-[acp] + Malonyl-[acyl-carrier protein] <=> 3-Oxohexadecanoyl-[acp] + CO2 + Acyl-carrier protein (R04968, EC 2.3.1.179). Catalysed by 3-oxoacyl-[acyl-carrier-protein] synthase II: fabF.
26. 3-Oxohexadecanoyl-[acp] <=> (3R)-3-Hydroxypalmitoyl-[acyl-carrier protein]. (3R)-3-Hydroxypalmitoyl-[acyl-carrier protein] + NADP+ <=> 3-Oxohexadecanoyl-[acp] + NADPH + H+ (R04543, EC 1.1.1.100). Catalysed by 3-oxoacyl-[acyl-carrier protein] reductase: PBT88_05255, PBT88_11000, PBT88_11070, fabG.
27. (3R)-3-Hydroxypalmitoyl-[acyl-carrier protein] <=> trans-Hexadec-2-enoyl-[acp]. (3R)-3-Hydroxypalmitoyl-[acyl-carrier protein] <=> trans-Hexadec-2-enoyl-[acp] + H2O (R04544, EC 4.2.1.59). Catalysed by 3-hydroxyacyl-[acyl-carrier-protein] dehydratase: fabZ.
28. trans-Hexadec-2-enoyl-[acp] <=> Hexadecanoyl-[acp]. Hexadecanoyl-[acp] + NAD+ <=> trans-Hexadec-2-enoyl-[acp] + NADH + H+ (R04969, EC 1.3.1.9). Catalysed by enoyl-[acyl-carrier protein] reductase I: fabI; enoyl-[acyl-carrier protein] reductase II: PBT88_15620. Alternatively: Hexadecanoyl-[acp] + NADP+ <=> trans-Hexadec-2-enoyl-[acp] + NADPH + H+ (R04970, EC 1.3.1.10). Catalysed by enoyl-[acyl-carrier protein] reductase I: fabI.

## beta-Oxidation (module M00087, complete in this genome)
1. Palmitoyl-CoA <=> trans-Hexadec-2-enoyl-CoA. Palmitoyl-CoA + FAD <=> trans-Hexadec-2-enoyl-CoA + FADH2 (R01279, EC 1.3.8.7, 1.3.99.-). Catalysed by acyl-CoA dehydrogenase: PBT88_16155; acyl-CoA dehydrogenase: PBT88_17390.
2. trans-Hexadec-2-enoyl-CoA <=> (S)-3-Hydroxyhexadecanoyl-CoA. (S)-3-Hydroxyhexadecanoyl-CoA <=> trans-Hexadec-2-enoyl-CoA + H2O (R04738, EC 4.2.1.17). Catalysed by enoyl-CoA hydratase: PBT88_02190.
3. (S)-3-Hydroxyhexadecanoyl-CoA <=> 3-Oxopalmitoyl-CoA. (S)-3-Hydroxyhexadecanoyl-CoA + NAD+ <=> 3-Oxopalmitoyl-CoA + NADH + H+ (R04737, EC 1.1.1.35). Catalysed by 3-hydroxyacyl-CoA dehydrogenase: PBT88_02280, PBT88_16170.
4. 3-Oxopalmitoyl-CoA <=> Tetradecanoyl-CoA + Acetyl-CoA. Tetradecanoyl-CoA + Acetyl-CoA <=> CoA + 3-Oxopalmitoyl-CoA (R03991, EC 2.3.1.16). Catalysed by acetyl-CoA acyltransferase: PBT88_16215, PBT88_02275.
5. Tetradecanoyl-CoA <=> trans-Tetradec-2-enoyl-CoA. Tetradecanoyl-CoA + FAD <=> trans-Tetradec-2-enoyl-CoA + FADH2 (R03990, EC 1.3.8.7, 1.3.99.-). Catalysed by acyl-CoA dehydrogenase: PBT88_16155; acyl-CoA dehydrogenase: PBT88_17390.
6. trans-Tetradec-2-enoyl-CoA <=> (S)-3-Hydroxytetradecanoyl-CoA. (S)-3-Hydroxytetradecanoyl-CoA <=> trans-Tetradec-2-enoyl-CoA + H2O (R04740, EC 4.2.1.17). Catalysed by enoyl-CoA hydratase: PBT88_02190.
7. (S)-3-Hydroxytetradecanoyl-CoA <=> 3-Oxotetradecanoyl-CoA. (S)-3-Hydroxytetradecanoyl-CoA + NAD+ <=> 3-Oxotetradecanoyl-CoA + NADH (R04739, EC 1.1.1.35). Catalysed by 3-hydroxyacyl-CoA dehydrogenase: PBT88_02280, PBT88_16170.
8. 3-Oxotetradecanoyl-CoA <=> Lauroyl-CoA + Acetyl-CoA. Lauroyl-CoA + Acetyl-CoA <=> CoA + 3-Oxotetradecanoyl-CoA (R03858, EC 2.3.1.16). Catalysed by acetyl-CoA acyltransferase: PBT88_16215, PBT88_02275.
9. Lauroyl-CoA <=> 2-trans-Dodecenoyl-CoA. Lauroyl-CoA + FAD <=> 2-trans-Dodecenoyl-CoA + FADH2 (R03857, EC 1.3.8.7, 1.3.99.-). Catalysed by acyl-CoA dehydrogenase: PBT88_16155; acyl-CoA dehydrogenase: PBT88_17390.
10. 2-trans-Dodecenoyl-CoA <=> (S)-3-Hydroxydodecanoyl-CoA. (S)-3-Hydroxydodecanoyl-CoA <=> 2-trans-Dodecenoyl-CoA + H2O (R04170, EC 4.2.1.17). Catalysed by enoyl-CoA hydratase: PBT88_02190.
11. (S)-3-Hydroxydodecanoyl-CoA <=> 3-Oxododecanoyl-CoA. (S)-3-Hydroxydodecanoyl-CoA + NAD+ <=> 3-Oxododecanoyl-CoA + NADH + H+ (R04741, EC 1.1.1.35). Catalysed by 3-hydroxyacyl-CoA dehydrogenase: PBT88_02280, PBT88_16170.
12. 3-Oxododecanoyl-CoA <=> Decanoyl-CoA + Acetyl-CoA. Decanoyl-CoA + Acetyl-CoA <=> CoA + 3-Oxododecanoyl-CoA (R04742, EC 2.3.1.16). Catalysed by acetyl-CoA acyltransferase: PBT88_16215, PBT88_02275.
13. Decanoyl-CoA <=> trans-Dec-2-enoyl-CoA. Decanoyl-CoA + FAD <=> trans-Dec-2-enoyl-CoA + FADH2 (R04754, EC 1.3.8.7, 1.3.99.-). Catalysed by acyl-CoA dehydrogenase: PBT88_16155; acyl-CoA dehydrogenase: PBT88_17390.
14. trans-Dec-2-enoyl-CoA <=> (S)-Hydroxydecanoyl-CoA. (S)-Hydroxydecanoyl-CoA <=> trans-Dec-2-enoyl-CoA + H2O (R04744, EC 4.2.1.17). Catalysed by enoyl-CoA hydratase: PBT88_02190.
15. (S)-Hydroxydecanoyl-CoA <=> 3-Oxodecanoyl-CoA. (S)-Hydroxydecanoyl-CoA + NAD+ <=> 3-Oxodecanoyl-CoA + NADH + H+ (R04743, EC 1.1.1.35). Catalysed by 3-hydroxyacyl-CoA dehydrogenase: PBT88_02280, PBT88_16170.
16. 3-Oxodecanoyl-CoA <=> Octanoyl-CoA + Acetyl-CoA. Octanoyl-CoA + Acetyl-CoA <=> CoA + 3-Oxodecanoyl-CoA (R03778, EC 2.3.1.16). Catalysed by acetyl-CoA acyltransferase: PBT88_16215, PBT88_02275.
17. Octanoyl-CoA <=> trans-Oct-2-enoyl-CoA. Octanoyl-CoA + FAD <=> trans-Oct-2-enoyl-CoA + FADH2 (R03777, EC 1.3.8.7, 1.3.99.-). Catalysed by acyl-CoA dehydrogenase: PBT88_16155; acyl-CoA dehydrogenase: PBT88_17390.
18. trans-Oct-2-enoyl-CoA <=> (S)-3-Hydroxyoctanoyl-CoA. (S)-3-Hydroxyoctanoyl-CoA <=> trans-Oct-2-enoyl-CoA + H2O (R04746, EC 4.2.1.17). Catalysed by enoyl-CoA hydratase: PBT88_02190.
19. (S)-3-Hydroxyoctanoyl-CoA <=> 3-Oxooctanoyl-CoA. (S)-3-Hydroxyoctanoyl-CoA + NAD+ <=> 3-Oxooctanoyl-CoA + NADH + H+ (R04745, EC 1.1.1.35). Catalysed by 3-hydroxyacyl-CoA dehydrogenase: PBT88_02280, PBT88_16170.
20. 3-Oxooctanoyl-CoA <=> Hexanoyl-CoA + Acetyl-CoA. Hexanoyl-CoA + Acetyl-CoA <=> CoA + 3-Oxooctanoyl-CoA (R04747, EC 2.3.1.16). Catalysed by acetyl-CoA acyltransferase: PBT88_16215, PBT88_02275.
21. Hexanoyl-CoA <=> trans-Hex-2-enoyl-CoA. Hexanoyl-CoA + FAD <=> trans-Hex-2-enoyl-CoA + FADH2 (R04751, EC 1.3.8.7, 1.3.99.-). Catalysed by acyl-CoA dehydrogenase: PBT88_16155; acyl-CoA dehydrogenase: PBT88_17390.
22. trans-Hex-2-enoyl-CoA <=> (S)-Hydroxyhexanoyl-CoA. (S)-Hydroxyhexanoyl-CoA <=> trans-Hex-2-enoyl-CoA + H2O (R04749, EC 4.2.1.17). Catalysed by enoyl-CoA hydratase: PBT88_02190.
23. (S)-Hydroxyhexanoyl-CoA <=> 3-Oxohexanoyl-CoA. (S)-Hydroxyhexanoyl-CoA + NAD+ <=> 3-Oxohexanoyl-CoA + NADH + H+ (R04748, EC 1.1.1.35). Catalysed by 3-hydroxyacyl-CoA dehydrogenase: PBT88_02280, PBT88_16170.
24. 3-Oxohexanoyl-CoA <=> Butanoyl-CoA + Acetyl-CoA. Acetyl-CoA + Butanoyl-CoA <=> CoA + 3-Oxohexanoyl-CoA (R01177, EC 2.3.1.16, 2.3.1.9). Catalysed by acetyl-CoA C-acetyltransferase: PBT88_12400, PBT88_13260, PBT88_16215; acetyl-CoA acyltransferase: PBT88_16215, PBT88_02275.
25. Butanoyl-CoA <=> Crotonoyl-CoA. Butanoyl-CoA + FAD <=> FADH2 + Crotonoyl-CoA (R01175, EC 1.3.8.7, 1.3.99.-). Catalysed by acyl-CoA dehydrogenase: PBT88_16155; acyl-CoA dehydrogenase: PBT88_17390.
26. Crotonoyl-CoA <=> (S)-3-Hydroxybutanoyl-CoA. (S)-3-Hydroxybutanoyl-CoA <=> Crotonoyl-CoA + H2O (R03026, EC 4.2.1.17). Catalysed by enoyl-CoA hydratase: PBT88_02190.
27. (S)-3-Hydroxybutanoyl-CoA <=> Acetoacetyl-CoA. (S)-3-Hydroxybutanoyl-CoA + NAD+ <=> Acetoacetyl-CoA + NADH + H+ (R01975, EC 1.1.1.35). Catalysed by 3-hydroxyacyl-CoA dehydrogenase: PBT88_02280, PBT88_16170.
28. Acetoacetyl-CoA <=> Acetyl-CoA. 2 Acetyl-CoA <=> CoA + Acetoacetyl-CoA (R00238, EC 2.3.1.16, 2.3.1.9). Catalysed by acetyl-CoA C-acetyltransferase: PBT88_12400, PBT88_13260, PBT88_16215; acetyl-CoA acyltransferase: PBT88_16215, PBT88_02275.

## Citrate cycle (TCA cycle, Krebs cycle) (module M00009, complete in this genome)
1. Acetyl-CoA + Oxaloacetate <=> Citrate. Citrate + CoA <=> Acetyl-CoA + H2O + Oxaloacetate (R00351, EC 2.3.3.1). Catalysed by citrate synthase: PBT88_05940.
2. Citrate <=> Isocitrate. Citrate <=> cis-Aconitate + H2O (R01325, EC 4.2.1.3). Catalysed by aconitate hydratase: acnA (PBT88_18890); aconitate hydratase 2 / 2-methylisocitrate dehydratase: PBT88_06490. Then: Isocitrate <=> cis-Aconitate + H2O (R01900, EC 4.2.1.3). Catalysed by aconitate hydratase: acnA; aconitate hydratase 2 / 2-methylisocitrate dehydratase: PBT88_06490. Alternatively: Citrate <=> Isocitrate (R01324, EC 4.2.1.3). Catalysed by aconitate hydratase: acnA; aconitate hydratase 2 / 2-methylisocitrate dehydratase: PBT88_06490.
3. Isocitrate <=> 2-Oxoglutarate. Isocitrate + NADP+ <=> Oxalosuccinate + NADPH + H+ (R01899, EC 1.1.1.42). Catalysed by isocitrate dehydrogenase: PBT88_08765. Then: Oxalosuccinate <=> 2-Oxoglutarate + CO2 (R00268, EC 1.1.1.42). Catalysed by isocitrate dehydrogenase: PBT88_08765. Alternatively: Isocitrate + NADP+ <=> 2-Oxoglutarate + CO2 + NADPH + H+ (R00267, EC 1.1.1.42). Catalysed by isocitrate dehydrogenase: PBT88_08765.
4. 2-Oxoglutarate + Enzyme N6-(lipoyl)lysine => [Dihydrolipoyllysine-residue succinyltransferase] S-succinyldihydrolipoyllysine. 2-Oxoglutarate + Thiamin diphosphate <=> 3-Carboxy-1-hydroxypropyl-ThPP + CO2 (R00621, EC 1.2.4.2). Catalysed by 2-oxoglutarate dehydrogenase E1 component: PBT88_05320, PBT88_17765. Then: 3-Carboxy-1-hydroxypropyl-ThPP + Enzyme N6-(lipoyl)lysine <=> [Dihydrolipoyllysine-residue succinyltransferase] S-succinyldihydrolipoyllysine + Thiamin diphosphate (R03316, EC 1.2.4.2). Catalysed by 2-oxoglutarate dehydrogenase E1 component: PBT88_05320, PBT88_17765. Alternatively: 2-Oxoglutarate + Enzyme N6-(lipoyl)lysine <=> [Dihydrolipoyllysine-residue succinyltransferase] S-succinyldihydrolipoyllysine + CO2 (R01700, EC 1.2.4.2). Catalysed by 2-oxoglutarate dehydrogenase E1 component: PBT88_05320, PBT88_17765.
5. [Dihydrolipoyllysine-residue succinyltransferase] S-succinyldihydrolipoyllysine => Succinyl-CoA + Enzyme N6-(dihydrolipoyl)lysine. Succinyl-CoA + Enzyme N6-(dihydrolipoyl)lysine <=> CoA + [Dihydrolipoyllysine-residue succinyltransferase] S-succinyldihydrolipoyllysine (R02570, EC 2.3.1.61). Catalysed by 2-oxoglutarate dehydrogenase E2 component (dihydrolipoamide succinyltransferase): odhB (PBT88_05325).
6. Enzyme N6-(dihydrolipoyl)lysine <=> Enzyme N6-(lipoyl)lysine. Enzyme N6-(dihydrolipoyl)lysine + NAD+ <=> Enzyme N6-(lipoyl)lysine + NADH + H+ (R07618, EC 1.8.1.4). Catalysed by dihydrolipoyl dehydrogenase: lpdA (PBT88_04090), lpdA (PBT88_05335), PBT88_14410.
7. Succinyl-CoA <=> Succinate. ATP + Succinate + CoA <=> ADP + Orthophosphate + Succinyl-CoA (R00405, EC 6.2.1.5). Catalysed by succinyl-CoA synthetase alpha subunit: sucD (PBT88_05315); succinyl-CoA synthetase beta subunit: sucC (PBT88_20325). Alternatively: Succinyl-CoA + Acetate <=> Acetyl-CoA + Succinate (R10343, EC 2.8.3.18). Catalysed by succinyl-CoA:acetate CoA-transferase: PBT88_03770.
8. Succinate <=> Fumarate. Quinone + Succinate <=> Hydroquinone + Fumarate (R02164, EC 1.3.5.1). Catalysed by succinate dehydrogenase flavoprotein subunit: sdhA (PBT88_05275); succinate dehydrogenase iron-sulfur subunit: PBT88_05285; succinate dehydrogenase cytochrome b subunit: sdhC (PBT88_05265); succinate dehydrogenase membrane anchor subunit: sdhD (PBT88_05270).
9. Fumarate <=> (S)-Malate. (S)-Malate <=> Fumarate + H2O (R01082, EC 4.2.1.2). Catalysed by fumarate hydratase, class I: PBT88_12435; fumarate hydratase, class II: fumC (PBT88_12010).
10. (S)-Malate <=> Oxaloacetate. (S)-Malate + NAD+ <=> Oxaloacetate + NADH + H+ (R00342, EC 1.1.1.37). Catalysed by malate dehydrogenase: mdh (PBT88_05310).

## Tetrahydrofolate biosynthesis, GTP => THF (module M00126, complete in this genome)
1. GTP <=> Formamidopyrimidine nucleoside triphosphate. GTP + H2O <=> Formamidopyrimidine nucleoside triphosphate (R00428, EC 3.5.4.16). Catalysed by GTP cyclohydrolase IA: folE (PBT88_13315).
2. Formamidopyrimidine nucleoside triphosphate <=> 2,5-Diaminopyrimidine nucleoside triphosphate. Formamidopyrimidine nucleoside triphosphate + H2O <=> 2,5-Diaminopyrimidine nucleoside triphosphate + Formate (R05046, EC 3.5.4.16). Catalysed by GTP cyclohydrolase IA: folE.
3. 2,5-Diaminopyrimidine nucleoside triphosphate <=> 2,5-Diamino-6-(5'-triphosphoryl-3',4'-trihydroxy-2'-oxopentyl)-amino-4-oxopyrimidine (R05048, EC 3.5.4.16). Catalysed by GTP cyclohydrolase IA: folE.
4. 2,5-Diamino-6-(5'-triphosphoryl-3',4'-trihydroxy-2'-oxopentyl)-amino-4-oxopyrimidine <=> 7,8-Dihydroneopterin 3'-triphosphate. 7,8-Dihydroneopterin 3'-triphosphate + H2O <=> 2,5-Diamino-6-(5'-triphosphoryl-3',4'-trihydroxy-2'-oxopentyl)-amino-4-oxopyrimidine (R04639, EC 3.5.4.16). Catalysed by GTP cyclohydrolase IA: folE.
5. 7,8-Dihydroneopterin 3'-triphosphate <=> Dihydroneopterin phosphate. Reaction R04638. No gene is listed for this step.
6. Dihydroneopterin phosphate <=> 7,8-Dihydroneopterin. Reaction R04621. No gene is listed for this step.
Alternative to steps 5-6: 7,8-Dihydroneopterin 3'-triphosphate <=> 7,8-Dihydroneopterin. 7,8-Dihydroneopterin 3'-triphosphate + 3 H2O <=> 7,8-Dihydroneopterin + 3 Orthophosphate (R04620, EC 3.1.3.1). Catalysed by alkaline phosphatase D: family.
7. 7,8-Dihydroneopterin <=> 6-(Hydroxymethyl)-7,8-dihydropterin. 7,8-Dihydroneopterin <=> Glycolaldehyde + 6-(Hydroxymethyl)-7,8-dihydropterin (R03504, EC 4.1.2.25). Catalysed by 7,8-dihydroneopterin aldolase/epimerase/oxygenase: PBT88_18935.
8. 6-(Hydroxymethyl)-7,8-dihydropterin <=> 6-Hydroxymethyl-7,8-dihydropterin diphosphate. ATP + 6-(Hydroxymethyl)-7,8-dihydropterin <=> AMP + 6-Hydroxymethyl-7,8-dihydropterin diphosphate (R03503, EC 2.7.6.3). Catalysed by 2-amino-4-hydroxy-6-hydroxymethyldihydropteridine diphosphokinase: folK (PBT88_05105).
9. From the product of step 7: 6-(Hydroxymethyl)-7,8-dihydropterin <=> Dihydropteroate. 6-(Hydroxymethyl)-7,8-dihydropterin + 4-Aminobenzoate <=> Dihydropteroate + H2O (R03066, EC 2.5.1.15). Catalysed by dihydropteroate synthase: folP (PBT88_13155).
10. From the product of step 8: 6-Hydroxymethyl-7,8-dihydropterin diphosphate <=> Dihydropteroate. 6-Hydroxymethyl-7,8-dihydropterin diphosphate + 4-Aminobenzoate <=> Diphosphate + Dihydropteroate (R03067, EC 2.5.1.15). Catalysed by dihydropteroate synthase: folP.
11. Dihydropteroate <=> Dihydrofolate. ATP + Dihydropteroate + L-Glutamate <=> ADP + Orthophosphate + Dihydrofolate (R02237, EC 6.3.2.12, 6.3.2.17). Catalysed by dihydrofolate synthase / folylpolyglutamate synthase: PBT88_13450.
12. Dihydrofolate <=> Tetrahydrofolate. Tetrahydrofolate + NAD+ <=> Dihydrofolate + NADH + H+ (R00936, EC 1.5.1.3). Catalysed by dihydrofolate reductase: PBT88_03050. Alternatively: Tetrahydrofolate + NADP+ <=> Dihydrofolate + NADPH + H+ (R00939, EC 1.5.1.3). Catalysed by dihydrofolate reductase: PBT88_03050.

## Pentose phosphate pathway (Pentose phosphate cycle) (module M00004, complete in this genome)
1. beta-D-Glucose 6-phosphate <=> D-Glucono-1,5-lactone 6-phosphate. beta-D-Glucose 6-phosphate + NADP+ <=> D-Glucono-1,5-lactone 6-phosphate + NADPH + H+ (R02736, EC 1.1.1.363, 1.1.1.49). Catalysed by glucose-6-phosphate 1-dehydrogenase: zwf (PBT88_17285), zwf (PBT88_20830). Alternatively: beta-D-Glucose 6-phosphate + NAD+ <=> D-Glucono-1,5-lactone 6-phosphate + NADH + H+ (R10907, EC 1.1.1.363). Catalysed by glucose-6-phosphate 1-dehydrogenase: zwf.
2. D-Glucono-1,5-lactone 6-phosphate <=> 6-Phospho-D-gluconate. D-Glucono-1,5-lactone 6-phosphate + H2O <=> 6-Phospho-D-gluconate (R02035, EC 3.1.1.31). Catalysed by 6-phosphogluconolactonase: pgl (PBT88_20825).
3. 6-Phospho-D-gluconate <=> D-Ribulose 5-phosphate. 6-Phospho-D-gluconate + NADP+ <=> D-Ribulose 5-phosphate + CO2 + NADPH + H+ (R01528, EC 1.1.1.44). Catalysed by 6-phosphogluconate dehydrogenase: gnd (PBT88_17280). Alternatively: 6-Phospho-D-gluconate + NAD+ <=> D-Ribulose 5-phosphate + CO2 + NADH + H+ (R10221, EC 1.1.1.343). Catalysed by 6-phosphogluconate dehydrogenase: gnd.
4. D-Ribulose 5-phosphate <=> D-Xylulose 5-phosphate (R01529, EC 5.1.3.1). Catalysed by ribulose-phosphate 3-epimerase: rpe (PBT88_20545).
5. From the product of step 3: D-Ribulose 5-phosphate <=> D-Ribose 5-phosphate. D-Ribose 5-phosphate <=> D-Ribulose 5-phosphate (R01056, EC 5.3.1.6). Catalysed by ribose 5-phosphate isomerase A: rpiA (PBT88_17265); ribose 5-phosphate isomerase B: rpiB (PBT88_05170).
6. D-Ribose 5-phosphate + D-Xylulose 5-phosphate <=> Sedoheptulose 7-phosphate + D-Glyceraldehyde 3-phosphate. Sedoheptulose 7-phosphate + D-Glyceraldehyde 3-phosphate <=> D-Ribose 5-phosphate + D-Xylulose 5-phosphate (R01641, EC 2.2.1.1). Catalysed by transketolase: tkt (PBT88_17270).
7. Sedoheptulose 7-phosphate + D-Glyceraldehyde 3-phosphate <=> D-Erythrose 4-phosphate + D-Fructose 6-phosphate (R08575, EC 2.2.1.2). Catalysed by transaldolase / glucose-6-phosphate isomerase: PBT88_17275.
8. D-Erythrose 4-phosphate + D-Xylulose 5-phosphate <=> D-Fructose 6-phosphate + D-Glyceraldehyde 3-phosphate. D-Fructose 6-phosphate + D-Glyceraldehyde 3-phosphate <=> D-Erythrose 4-phosphate + D-Xylulose 5-phosphate (R01067, EC 2.2.1.1). Catalysed by transketolase: tkt.
9. D-Fructose 6-phosphate <=> alpha-D-Glucose 6-phosphate. alpha-D-Glucose 6-phosphate <=> D-Fructose 6-phosphate (R13199, EC 5.3.1.9). Catalysed by transaldolase / glucose-6-phosphate isomerase: PBT88_17275.
10. alpha-D-Glucose 6-phosphate <=> beta-D-Glucose 6-phosphate (R02739, EC 5.3.1.9). Catalysed by transaldolase / glucose-6-phosphate isomerase: PBT88_17275.

## Valine/isoleucine biosynthesis, pyruvate => valine / 2-oxobutanoate => isoleucine (module M00019, complete in this genome)
1. Pyruvate <=> (S)-2-Acetolactate. (S)-2-Acetolactate + CO2 <=> 2 Pyruvate (R00226, EC 2.2.1.6). Catalysed by acetolactate synthase I/II/III large subunit: PBT88_12485, PBT88_15880; acetolactate synthase I/III small subunit: ilvN (PBT88_12495).
2. (S)-2-Acetolactate <=> 3-Hydroxy-3-methyl-2-oxobutanoic acid (R05071, EC 1.1.1.86). Catalysed by ketol-acid reductoisomerase: ilvC (PBT88_12500).
3. 3-Hydroxy-3-methyl-2-oxobutanoic acid => (R)-2,3-Dihydroxy-3-methylbutanoate. (R)-2,3-Dihydroxy-3-methylbutanoate + NADP+ <=> 3-Hydroxy-3-methyl-2-oxobutanoic acid + NADPH + H+ (R04440, EC 1.1.1.86). Catalysed by ketol-acid reductoisomerase: ilvC.
Alternative to steps 2-3: (S)-2-Acetolactate => (R)-2,3-Dihydroxy-3-methylbutanoate. (R)-2,3-Dihydroxy-3-methylbutanoate + NADP+ <=> (S)-2-Acetolactate + NADPH + H+ (R04439, EC 1.1.1.86). Catalysed by ketol-acid reductoisomerase: ilvC.
4. (R)-2,3-Dihydroxy-3-methylbutanoate <=> 3-Methyl-2-oxobutanoic acid. (R)-2,3-Dihydroxy-3-methylbutanoate <=> 3-Methyl-2-oxobutanoic acid + H2O (R04441, EC 4.2.1.9). Catalysed by dihydroxy-acid dehydratase: ilvD (PBT88_18235).
5. 3-Methyl-2-oxobutanoic acid <=> L-Valine. L-Valine + 2-Oxoglutarate <=> 3-Methyl-2-oxobutanoic acid + L-Glutamate (R01214, EC 2.6.1.42). Catalysed by branched-chain amino acid aminotransferase: PBT88_03730.
6. New starting compound: 2-Oxobutanoate <=> (S)-2-Aceto-2-hydroxybutanoate. Pyruvate + 2-Oxobutanoate <=> (S)-2-Aceto-2-hydroxybutanoate + CO2 (R08648, EC 2.2.1.6). Catalysed by acetolactate synthase I/II/III large subunit: PBT88_12485, PBT88_15880; acetolactate synthase I/III small subunit: ilvN.
7. (S)-2-Aceto-2-hydroxybutanoate <=> (R)-3-Hydroxy-3-methyl-2-oxopentanoate (R05069, EC 1.1.1.86). Catalysed by ketol-acid reductoisomerase: ilvC.
8. (R)-3-Hydroxy-3-methyl-2-oxopentanoate => (R)-2,3-Dihydroxy-3-methylpentanoate. (R)-2,3-Dihydroxy-3-methylpentanoate + NADP+ <=> (R)-3-Hydroxy-3-methyl-2-oxopentanoate + NADPH + H+ (R05068, EC 1.1.1.86). Catalysed by ketol-acid reductoisomerase: ilvC.
9. (R)-2,3-Dihydroxy-3-methylpentanoate <=> (S)-3-Methyl-2-oxopentanoic acid. (R)-2,3-Dihydroxy-3-methylpentanoate <=> (S)-3-Methyl-2-oxopentanoic acid + H2O (R05070, EC 4.2.1.9). Catalysed by dihydroxy-acid dehydratase: ilvD.
10. (S)-3-Methyl-2-oxopentanoic acid <=> L-Isoleucine. L-Isoleucine + 2-Oxoglutarate <=> (S)-3-Methyl-2-oxopentanoic acid + L-Glutamate (R02199, EC 2.6.1.42). Catalysed by branched-chain amino acid aminotransferase: PBT88_03730.

## De novo purine biosynthesis, PRPP + glutamine => IMP (module M00048, complete in this genome)
1. 5-Phospho-alpha-D-ribose 1-diphosphate + L-Glutamine <=> 5-Phosphoribosylamine. 5-Phosphoribosylamine + Diphosphate + L-Glutamate <=> L-Glutamine + 5-Phospho-alpha-D-ribose 1-diphosphate + H2O (R01072, EC 2.4.2.14). Catalysed by amidophosphoribosyltransferase: purF (PBT88_13680).
2. 5-Phosphoribosylamine <=> 5'-Phosphoribosylglycinamide. ATP + 5-Phosphoribosylamine + Glycine <=> ADP + Orthophosphate + 5'-Phosphoribosylglycinamide (R04144, EC 6.3.4.13). Catalysed by phosphoribosylamine---glycine ligase: purD (PBT88_20020).
